Pathway: Thiamine metabolism - Enterobacter hormaechei CAV1176
KEGG pathway ehm00730
Organism: Enterobacter hormaechei CAV1176 (Prokaryotes > Bacteria > Enterobacteria > Enterobacter)
Genes are placed on KEGG's reference pathway by orthology. The organism may not use every step.
Class: Metabolism > Metabolism of cofactors and vitamins

Thiamine biosynthesis, prokaryotes, AIR (+ DXP/tyrosine) => TMP/TPP (module M00127, complete in this genome):
Step 1: Sulfur-carrier protein => Adenylyl-[sulfur-carrier protein]. Sulfur-carrier protein + ATP <=> Adenylyl-[sulfur-carrier protein] + Diphosphate (R07459, EC 2.7.7.73). Catalysed by sulfur carrier protein ThiS adenylyltransferase: AB284_24095.
Step 2: Adenylyl-[sulfur-carrier protein] => Thiocarboxy-[sulfur-carrier protein]. [Enzyme]-S-sulfanylcysteine + Adenylyl-[sulfur-carrier protein] + Reduced acceptor <=> AMP + Thiocarboxy-[sulfur-carrier protein] + [Enzyme]-cysteine + Acceptor (R07461, EC 2.8.1.4). Catalysed by tRNA uracil 4-sulfurtransferase: AB284_20110.
Step 3: New starting compound: L-Tyrosine => Iminoglycine. L-Tyrosine + S-Adenosyl-L-methionine + Reduced acceptor <=> Iminoglycine + 4-Cresol + 5'-Deoxyadenosine + L-Methionine + Acceptor (R10246, EC 4.1.99.19). Catalysed by 2-iminoacetate synthase: thiH (AB284_24110).
Step 4: 1-Deoxy-D-xylulose 5-phosphate + Iminoglycine + Thiocarboxy-[sulfur-carrier protein] => 2-[(2R,5Z)-2-Carboxy-4-methylthiazol-5(2H)-ylidene]ethyl phosphate. 1-Deoxy-D-xylulose 5-phosphate + Iminoglycine + Thiocarboxy-[sulfur-carrier protein] <=> 2-[(2R,5Z)-2-Carboxy-4-methylthiazol-5(2H)-ylidene]ethyl phosphate + Sulfur-carrier protein + 2 H2O (R10247, EC 2.8.1.10). Catalysed by thiazole synthase: AB284_24105.
Step 5: 2-[(2R,5Z)-2-Carboxy-4-methylthiazol-5(2H)-ylidene]ethyl phosphate => 2-(2-Carboxy-4-methylthiazol-5-yl)ethyl phosphate. Reaction R09977. No gene is listed for this step.
Step 6: New starting compound: Aminoimidazole ribotide => 4-Amino-2-methyl-5-(phosphooxymethyl)pyrimidine. Aminoimidazole ribotide + S-Adenosyl-L-methionine <=> 4-Amino-2-methyl-5-(phosphooxymethyl)pyrimidine + 5'-Deoxyadenosine + L-Methionine + Formate + CO (R03472, EC 4.1.99.17). Catalysed by phosphomethylpyrimidine synthase: AB284_24085.
Step 7: 4-Amino-2-methyl-5-(phosphooxymethyl)pyrimidine => 4-Amino-5-hydroxymethyl-2-methylpyrimidine diphosphate. ATP + 4-Amino-2-methyl-5-(phosphooxymethyl)pyrimidine <=> ADP + 4-Amino-5-hydroxymethyl-2-methylpyrimidine diphosphate (R04509, EC 2.7.4.7). Catalysed by hydroxymethylpyrimidine/phosphomethylpyrimidine kinase: AB284_10685.
Step 8: 4-Amino-5-hydroxymethyl-2-methylpyrimidine diphosphate + 2-(2-Carboxy-4-methylthiazol-5-yl)ethyl phosphate => Thiamin monophosphate. 4-Amino-5-hydroxymethyl-2-methylpyrimidine diphosphate + 2-(2-Carboxy-4-methylthiazol-5-yl)ethyl phosphate <=> Thiamin monophosphate + Diphosphate + CO2 (R10712, EC 2.5.1.3). Catalysed by thiamine-phosphate pyrophosphorylase: AB284_24090.
Step 9: Thiamin monophosphate => Thiamin diphosphate. ATP + Thiamin monophosphate <=> ADP + Thiamin diphosphate (R00617, EC 2.7.4.16). Catalysed by thiamine-monophosphate kinase: AB284_20135.

Thiamine salvage pathway, HMP/HET => TMP (module M00899, complete in this genome):
Step 1: 5-(2-Hydroxyethyl)-4-methylthiazole => 4-Methyl-5-(2-phosphooxyethyl)thiazole. ATP + 5-(2-Hydroxyethyl)-4-methylthiazole <=> ADP + 4-Methyl-5-(2-phosphooxyethyl)thiazole (R04448, EC 2.7.1.50). Catalysed by hydroxyethylthiazole kinase: AB284_10680.
Step 2: New starting compound: 4-Amino-5-hydroxymethyl-2-methylpyrimidine => 4-Amino-2-methyl-5-(phosphooxymethyl)pyrimidine. ATP + 4-Amino-5-hydroxymethyl-2-methylpyrimidine <=> ADP + 4-Amino-2-methyl-5-(phosphooxymethyl)pyrimidine (R03471, EC 2.7.1.49). Catalysed by hydroxymethylpyrimidine/phosphomethylpyrimidine kinase: AB284_10685.
Step 3: 4-Amino-2-methyl-5-(phosphooxymethyl)pyrimidine => 4-Amino-5-hydroxymethyl-2-methylpyrimidine diphosphate. Reaction R04509 (AB284_10685), as in step 7 of module M00127.
Step 4: 4-Amino-5-hydroxymethyl-2-methylpyrimidine diphosphate + 4-Methyl-5-(2-phosphooxyethyl)thiazole => Thiamin monophosphate. 4-Amino-5-hydroxymethyl-2-methylpyrimidine diphosphate + 4-Methyl-5-(2-phosphooxyethyl)thiazole <=> Diphosphate + Thiamin monophosphate (R03223, EC 2.5.1.3). Catalysed by thiamine-phosphate pyrophosphorylase: AB284_24090.

Further reactions:
Thiamin monophosphate => Thiamine. Thiamin monophosphate + H2O <=> Thiamine + Orthophosphate (R02135, EC 3.1.3.100). Catalysed by ribosome biogenesis GTPase / thiamine phosphate phosphatase: AB284_23030.
Thiamin diphosphate => Thiamin monophosphate. Thiamin diphosphate + H2O <=> Thiamin monophosphate + Orthophosphate (R00615, EC 3.6.1.-). Catalysed by ribosome biogenesis GTPase / thiamine phosphate phosphatase: AB284_23030.
Thiamin diphosphate => Thiamin triphosphate. Thiamin diphosphate + ADP <=> Thiamin triphosphate + AMP (R11319, EC 2.7.4.3). Catalysed by adenylate kinase: adk (AB284_19730).
Thiamine => Thiamin monophosphate. ATP + Thiamine <=> ADP + Thiamin monophosphate (R02134, EC 2.7.1.89). Catalysed by thiamine kinase: thiK (AB284_16655).
D-Glyceraldehyde 3-phosphate + Pyruvate => 1-Deoxy-D-xylulose 5-phosphate. Pyruvate + D-Glyceraldehyde 3-phosphate <=> 1-Deoxy-D-xylulose 5-phosphate + CO2 (R05636, EC 2.2.1.7). Catalysed by 1-deoxy-D-xylulose-5-phosphate synthase: AB284_20125.
[Enzyme]-cysteine + L-Cysteine => [Enzyme]-S-sulfanylcysteine. [Enzyme]-cysteine + L-Cysteine <=> [Enzyme]-S-sulfanylcysteine + L-Alanine (R07460, EC 2.8.1.7). Catalysed by cysteine desulfurase: AB284_09110.

Modules complete in this genome:
Thiamine biosynthesis, prokaryotes, AIR (+ DXP/tyrosine) => TMP/TPP (M00127)
Thiamine salvage pathway, HMP/HET => TMP (M00899)
